One subsystem of pxh2_transposed_filled_constrained (YahyaFarooqi/AntiGEM), a genome-scale metabolic model of Bacillus subtilis subsp. subtilis str. 168: 24 reactions and 24 genes.
The model file names no subsystems; reactions are grouped by the subsystem or pathway that their identifiers have in BiGG, VMH, KEGG or MetaCyc, so a group may be only a fragment of its pathway.

- Chorismate + L-Glutamine → 4-amino-4-deoxychorismate + L-Glutamate in the cytosol. 4-amino-4-deoxychorismate synthase (EC 2.6.1.85), encoded by pabB and pabA.
- 4-amino-4-deoxychorismate → 4-Aminobenzoate + H+ + Pyruvate in the cytosol. 4-aminobenzoate synthase (EC 4.1.3.38), encoded by pabC.
- Glyceraldehyde 3-phosphate + H+ + Pyruvate → CO2 + 1-deoxy-D-xylulose 5-phosphate in the cytosol. 1-deoxy-D-xylulose 5-phosphate synthase (EC 2.2.1.7), encoded by dxs.
- 1-deoxy-D-xylulose 5-phosphate + H+ + NADPH → 2-C-methyl-D-erythritol 4-phosphate + NADP+ in the cytosol. 1-deoxy-D-xylulose reductoisomerase (EC 1.1.1.267), encoded by dxr.
- 2-C-methyl-D-erythritol 4-phosphate + CTP + H+ → 4-(cytidine 5'-diphospho)-2-C-methyl-D-erythritol + Diphosphate in the cytosol. 2-C-methyl-D-erythritol 4-phosphate cytidylyltransferase (EC 2.7.7.60), encoded by ispD.
- 4-(cytidine 5'-diphospho)-2-C-methyl-D-erythritol + ATP → 2-phospho-4-(cytidine 5'-diphospho)-2-C-methyl-D-erythritol + ADP + H+ in the cytosol. 4-(cytidine 5'-diphospho)-2-C-methyl-D-erythritol kinase (EC 2.7.1.148), encoded by ispE.
- 2-phospho-4-(cytidine 5'-diphospho)-2-C-methyl-D-erythritol → 2-C-methyl-D-erythritol 2,4-cyclodiphosphate + CMP in the cytosol. 2-C-methyl-D-erythritol 2,4-cyclodiphosphate synthase (EC 4.6.1.12), encoded by ispF.
- 2-C-methyl-D-erythritol 2,4-cyclodiphosphate + NADH → 1-hydroxy-2-methyl-2-(E)-butenyl 4-diphosphate + H2O + NAD+ in the cytosol. 2C-methyl-D-erythritol 2,4 cyclodiphosphate dehydratase, encoded by ispG.
- 1-hydroxy-2-methyl-2-(E)-butenyl 4-diphosphate + H+ + NADH → Dimethylallyl diphosphate + H2O + NAD+ in the cytosol. 1-hydroxy-2-methyl-2-(E)-butenyl 4-diphosphate reductase (dmpp) (EC 1.17.1.2), encoded by ispH.
- Dimethylallyl diphosphate + Isopentenyl diphosphate → Geranyl diphosphate + Diphosphate in the cytosol. Dimethylallyltranstransferase (EC 2.5.1.1), encoded by ispA.
- Geranyl diphosphate + Isopentenyl diphosphate → Farnesyl diphosphate + Diphosphate in the cytosol. Geranyltranstransferase (EC 2.5.1.10), encoded by ispA.
- 1-hydroxy-2-methyl-2-(E)-butenyl 4-diphosphate + H+ + NADH → H2O + Isopentenyl diphosphate + NAD+ in the cytosol. 1-hydroxy-2-methyl-2-(E)-butenyl 4-diphosphate reductase (ipdp) (EC 1.17.1.2), encoded by ispH.
- ATP + Dihydropteroate + L-Glutamate → ADP + 7,8-Dihydrofolate + H+ + Phosphate in the cytosol. Dihydrofolate synthase (EC 6.3.2.12, 6.3.2.17), encoded by folC.
- 7,8-Dihydrofolate + H+ + NADPH → NADP+ + 5,6,7,8-Tetrahydrofolate in the cytosol. Dihydrofolate reductase (EC 1.5.1.3), encoded by dfrA.
- L-Aspartate + O2 → Hydrogen peroxide + H+ + Iminoaspartate in the cytosol. L-aspartate oxidase (EC 1.4.3.16), encoded by nadB.
- Dihydroxyacetone phosphate + Iminoaspartate → 2 H2O + Phosphate + Quinolinate in the cytosol. Quinolinate synthase (EC 2.5.1.72), encoded by nadA.
- 2 H+ + 5-Phospho-alpha-D-ribose 1-diphosphate + Quinolinate → CO2 + Nicotinate D-ribonucleotide + Diphosphate in the cytosol. Nicotinate-nucleotide diphosphorylase (carboxylating) (EC 2.4.2.19), encoded by nadC.
- GTP + H2O → 2-Amino-4-hydroxy-6-(erythro-1,2,3-trihydroxypropyl)dihydropteridine triphosphate + Formate + H+ in the cytosol. GTP cyclohydrolase I (EC 3.5.4.16), encoded by folEA.
- ATP + NAD+ → ADP + H+ + NADP+ in the cytosol. NAD kinase (EC 2.7.1.23), encoded by ppnKA.
- ATP + Deamino-NAD+ + Ammonium → AMP + H+ + NAD+ + Diphosphate in the cytosol. NAD synthase (nh3) (EC 6.3.5.1, 6.3.1.5), encoded by nadE.
- 2-Succinyl-6-hydroxy-2,4-cyclohexadiene-1-carboxylate → H2O + O-Succinylbenzoate in the cytosol. O-succinylbenzoate-CoA synthase (EC 4.2.1.113), encoded by menC.
- ATP + CoA + O-Succinylbenzoate → AMP + Diphosphate + O-Succinylbenzoyl-CoA in the cytosol. O-succinylbenzoate-CoA ligase (EC 6.2.1.26), encoded by menE.
- O-Succinylbenzoyl-CoA → CoA + 1,4-Dihydroxy-2-naphthoate in the cytosol. Naphthoate synthase (EC 4.1.3.36), encoded by menB.
- Chorismate → Isochorismate in the cytosol. Isochorismate synthase (EC 5.4.4.2), encoded by menF or dhbC.

Genes: pabC, pabB, pabA, nadB, ispE, dfrA, folC, ispA, ispH, folEA, dxr, dxs, ispF, ppnKA, nadE, ispG, ispD, nadC, menB, nadA, menE, menC, menF, dhbC

Subsystem: Cofactor and Prosthetic Group Biosynthesis